Genome-scale model of Yarrowia lipolytica W29 (yhong075-sketch/iyali26_gem): Tryptophan metabolism
Organism: Yarrowia lipolytica
15 reactions and 14 genes.

- oxygen + L-tryptophan → N-formyl-L-kynurenine in the cytoplasm. L-tryptophan:oxygen 2,3-oxidoreductase (decyclizing) (EC 1.13.11.52), encoded by YALI1_F33861g.
- H2O + N-formyl-L-kynurenine → formate + L-kynurenine in the cytoplasm. N-formyl-L-kynurenine amidohydrolase (EC 3.5.1.9), encoded by YALI1_E34072g.
- H2O + L-kynurenine → L-alanine + anthranilate in the cytoplasm. kynureninase (EC 3.7.1.3), encoded by COBRAProtein44.
- pyruvate + L-kynurenine ⇌ L-alanine + kynurenic acid + H2O in the cytoplasm. kynurenine aminotransferase, encoded by YALI1_E34072g.
- kynurenic acid → quinaldic acid in the cytoplasm. spontaneous kynurenic acid to quinaldic acid, no gene assigned.
- H+_p+1 + NADPH + oxygen + L-kynurenine → H2O + NADP(+)_C21H28N7O17P3 + 3-hydroxy-L-kynurenine in the cytoplasm. kynurenine 3-monooxygenase (EC 1.14.13.9), encoded by COBRAProtein459.
- H2O + 3-hydroxy-L-kynurenine → 3-hydroxyanthranilate + L-alanine in the cytoplasm. 3-hydroxy-L-kynurenine hydrolase (EC 3.7.1.3), encoded by COBRAProtein44.
- oxygen + 3-hydroxyanthranilate → H+_p+1 + 2-amino-3-carboxymuconate-6-semialdehyde in the cytoplasm. 3-hydroxyanthranilate 3,4-dioxygenase (EC 1.13.11.6), encoded by COBRAProtein46.
- H+_p+1 + Indolepyruvate → CO2 + Indole-3-acetaldehyde in the cytoplasm. 3-(indol-3-yl)pyruvate carboxy-lyase [(2-indol-3-yl)acetaldehyde-forming] (EC 4.1.1.43, 4.1.1.74), no gene assigned.
- H2O + NAD + Indole-3-acetaldehyde → NADH + indole-3-acetate in the cytoplasm. Indole-3-acetaldehyde:NAD+ oxidoreductase (EC 1.2.1.3, 1.2.1.5), encoded by YALI1_B02194g or YALI1_C04093g or COBRAProtein147 or YALI1_F31215g.
- 2-oxoglutarate + L-tryptophan → L-glutamate + indole-3-pyruvate + H+_p+1 in the cytoplasm. tryptophan transaminase (EC 2.6.1.27, 2.6.1.57), encoded by YALI1_E24922g.
- ATP + L-tryptophan + tRNA(Trp) → AMP + diphosphate + Trp-tRNA(Trp) in the cytoplasm. tryptophanyl-tRNA synthetase (EC 6.1.1.2), encoded by YALI1_B12010g.
- ATP + L-tryptophan + tRNA(Trp), mitchondrial → AMP + diphosphate + Trp-tRNA(Trp) in the mitochondria. tryptophanyl-tRNA synthetase (EC 6.1.1.2), encoded by YALI1_C25598g.
- 2-oxoglutarate + L-tryptophan → L-glutamate + Indolepyruvate in the cytoplasm. L-Tryptophan:2-oxoglutarate aminotransferase (EC 2.6.1.57), encoded by YALI1_E24922g.
- H2O + (Indol-3-yl)acetamide → ammonium + indole-3-acetate in the cytoplasm. Indole-3-acetamide amidohydrolase (EC 3.5.1.4), encoded by YALI1_E41276g or YALI1_F21875g.

Genes: COBRAProtein44, COBRAProtein46, COBRAProtein459, YALI1_F33861g, YALI1_E34072g, YALI1_E24922g, YALI1_B12010g, YALI1_C25598g, YALI1_B02194g, YALI1_C04093g, COBRAProtein147, YALI1_F31215g, YALI1_E41276g, YALI1_F21875g